One subsystem of EMBL GEMs Dermacoccus nishinomiyaensis M25, a genome-scale metabolic model of Dermacoccus nishinomiyaensis M25: 7 reactions and 6 genes.
The model file names no subsystems; reactions are grouped by the subsystem or pathway that their identifiers have in BiGG, VMH, KEGG or MetaCyc, so a group may be only a fragment of its pathway.

reaction | equation | compartment | EC | gene rule | PMID
Acetate kinase | Acetate + ATP ⇌ Acetyl phosphate + ADP | cytosol | 2.7.2.15 | WP_051805537.1 | -
Phosphotransacetylase | Acetyl-CoA + Phosphate ⇌ Acetyl phosphate + CoA | cytosol | 2.3.1.8 | WP_038566692.1 | -
Acetyl-CoA synthetase | Acetate + ATP + CoA → Acetyl-CoA + AMP + Diphosphate | cytosol | 6.2.1.1 | WP_038569565.1 | -
Aldose reductase (acetol) | Acetol + H+ + NADPH → (S)-Propane-1,2-diol + NADP+ | cytosol | - | - | -
(S)-Malate:(acceptor) oxidoreductase | FAD + L-Malate → FADH2 + Oxaloacetate | cytosol | 1.1.5.4 | WP_038571117.1 | -
Alcohol dehydrogenase  reverse rxn  acetaldehyde   ethanol | Acetaldehyde + H+ + NADH → Ethanol + NAD+ | cytosol | 1.1.1.71 | WP_038566500.1 | -
Alcohol dehydrogenase (ethanol) | Ethanol + NAD+ ⇌ Acetaldehyde + H+ + NADH | cytosol | 1.1.1.71 | WP_038566500.1 or WP_038569862.1 | -

Subsystem: Pyruvate metabolism